One subsystem of GCA_001729785.1 (dienerlab/2026_strain_course), a genome-scale metabolic model of an organism or community that the file does not name: 3 reactions and 3 genes.

1. dTTP:alpha-D-glucose-1-phosphate thymidylyltransferase, EC 2.7.7.24
   Glucose-1-phosphate + TTP <=> PPi + dTDPglucose  (cytosol)
   Genes: CP017183_1_2775

2. dTDPglucose 4,6-hydro-lyase, EC 4.2.1.46
   dTDPglucose => H2O + dTDP-4-oxo-6-deoxy-D-glucose  (cytosol)
   Genes: CP017183_1_2776

3. dTDP-4-amino-4,6-dideoxy-D-galactose:2-oxoglutarate aminotransferase, EC 2.6.1.59
   2-Oxoglutarate + dTDP-4-amino-4,6-dideoxy-D-galactose <=> L-Glutamate + dTDP-4-oxo-6-deoxy-D-glucose  (cytosol)
   Genes: CP017183_1_167

Genes: CP017183_1_2775, CP017183_1_2776, CP017183_1_167

Subsystem: dTDP-D-desosamine biosynthesis